Arnold2014_fum2_Cold_Loopless_tpt1 (HAHerrmann/FluxSamplingCol0Fum2): nitrate assimilation
Organism: Arabidopsis thaliana
3 reactions and 4 genes.

1. NO3 reductase, EC 1.7.1.1
   Nitrate + NADH -> NAD+ + H2O, water + Nitrite  (cytosol)
   Genes: 2*(NIA1 [AT1G77760] or NIA2 [AT1G37130])

2. NO3 reductase, EC 1.7.1.3
   NADPH + Nitrate <-> Nitrite + NADP+ + H2O, water  (cytosol)
   Genes: 2*(NIA1 [AT1G77760] or NIA2 [AT1G37130])

3. Fd-NO2 reductase, EC 1.7.7.1
   6 Reduced ferredoxin + Nitrite + 8 H+, proton -> Ammonia + 6 Oxidized ferredoxin + 2 H2O, water  (chloroplast)
   Genes: NIR1 [AT2G15620]